phosphatidylglycerol synthesis, chloroplast in an organism or community that the file does not name
Subsystem of Model Exported from COBRA Toolbox (emilpaulitz/PCM), a genome-scale metabolic model of an organism or community that the file does not name. It holds 4 reactions and 6 genes.

- O2, oxygen [chloroplast] + 2 H+, proton [chloroplast] + 2 Reduced ferredoxin [chloroplast] + [GP0401] PG(18:1(9Z)/16:0), prokaryotic [chloroplastMembrane] → 2 H2O, water [chloroplast] + 2 Oxidized ferredoxin [chloroplast] + [GP0401] PG(18:1(9Z)/16:1(3E)), prokaryotic [chloroplastMembrane]. palmitoyl-glycerolipid 3-E-desaturase (EC 1.14.19.43), encoded by ATAre_1_2G22130 or ATAre_1_4G33680.
- H2O, water [chloroplast] + [GP0501] PGP(18:1(9Z)/16:0), prokaryotic [chloroplastMembrane] → Orthophosphate [chloroplast] + [GP0401] PG(18:1(9Z)/16:0), prokaryotic [chloroplastMembrane]. phosphatidylglycerol-phosphate phosphatase (EC 3.1.3.27), encoded by ATAre_1_3G53630. KEGG R02029; MetaNetX MNXR147493.
- O2, oxygen [chloroplast] + 2 H+, proton [chloroplast] + 2 Reduced ferredoxin [chloroplast] + [GP0401] PG(18:1(9Z)/16:1(3E)), prokaryotic [chloroplastMembrane] → 2 H2O, water [chloroplast] + 2 Oxidized ferredoxin [chloroplast] + [GP0401] PG(18:2(9Z,12Z)/16:1(3E)), prokaryotic [chloroplastMembrane]. omega-6 fatty acid desaturase, chloroplastic (EC 1.14.19.23), encoded by ATAre_1_4G37540.
- O2, oxygen [chloroplast] + 2 H+, proton [chloroplast] + 2 Reduced ferredoxin [chloroplast] + [GP0401] PG(18:2(9Z,12Z)/16:1(3E)), prokaryotic [chloroplastMembrane] → 2 H2O, water [chloroplast] + 2 Oxidized ferredoxin [chloroplast] + [GP0401] PG(18:3(9Z,12Z,15Z)/16:1(3E)), prokaryotic [chloroplastMembrane]. sn-2 acyl-lipid omega-3 desaturase, chloroplastic (EC 1.14.19.35), encoded by ATAre_1_3G19900 or ATAre_1_5G14290. PMID 15545277.

Genes: ATAre_1_2G22130, ATAre_1_4G33680, ATAre_1_4G37540, ATAre_1_3G19900, ATAre_1_5G14290, ATAre_1_3G53630